Pathway: Efferocytosis - Acetobacter pasteurianus IFO 3283-01-42C
KEGG pathway apw04148
Organism: Acetobacter pasteurianus IFO 3283-01-42C (Prokaryotes > Bacteria > Alphaproteobacteria > Acetobacter)
The steps and any description are KEGG's general ones. This genome's genes are matched to them by orthology.
Class: Cellular Processes > Transport and catabolism

## Genes
  APA42C_25160: diaminopimelate decarboxylase [K01581; EC 4.1.1.17]
  APA42C_18610: ubiquinol-cytochrome c reductase iron-sulfur subunit [K00411; EC 7.1.1.8]
